Benzoate degradation - Klebsiella sp. PCX
KEGG pathway klx00362
Organism: Klebsiella sp. PCX (Prokaryotes > Bacteria > Enterobacteria > Klebsiella)
Genes are placed on KEGG's reference pathway by orthology. The organism may not use every step.
Only part of this genome's gene assignments is listed here.
Class: Metabolism > Xenobiotics biodegradation and metabolism

Catechol ortho-cleavage, catechol => 3-oxoadipate (module M00568, complete in this genome):
Step 1: Catechol => cis,cis-Muconate. Catechol + Oxygen <=> cis,cis-Muconate (R00817, EC 1.13.11.1). Catalysed by catechol 1,2-dioxygenase: catA (GQR96_12860).
Step 2: cis,cis-Muconate <=> (S)-5-Oxo-2,5-dihydrofuran-2-acetate (R06989, EC 5.5.1.1). Catalysed by muconate cycloisomerase: GQR96_12870.
Step 3: (S)-5-Oxo-2,5-dihydrofuran-2-acetate <=> 2-Oxo-2,3-dihydrofuran-5-acetate (R06990, EC 5.3.3.4). Catalysed by muconolactone D-isomerase: catC (GQR96_12865).
Step 4: 2-Oxo-2,3-dihydrofuran-5-acetate => 3-Oxoadipate. 2-Oxo-2,3-dihydrofuran-5-acetate + H2O <=> 3-Oxoadipate (R02991, EC 3.1.1.24). Catalysed by 3-oxoadipate enol-lactonase: pcaD (GQR96_11195).

Further reactions:
* Cyclohexane-1-carboxylate => trans-4-Hydroxycyclohexanecarboxylate. Cyclohexane-1-carboxylate + 2 Reduced ferredoxin + Oxygen + 2 H+ <=> trans-4-Hydroxycyclohexanecarboxylate + 2 Oxidized ferredoxin + H2O (R13327, EC 1.14.15.40). Catalysed by ferredoxin, 2Fe-2S: fdx (GQR96_18220).
* 2-Hydroxy-2,4-pentadienoate => 4-Hydroxy-2-oxopentanoate. 2-Hydroxy-2,4-pentadienoate + H2O <=> 4-Hydroxy-2-oxopentanoate (R02601, EC 4.2.1.80). Catalysed by 2-keto-4-pentenoate hydratase: mhpD (GQR96_14165).
* 4-Hydroxy-2-oxopentanoate => Acetaldehyde + Pyruvate. Acetaldehyde + Pyruvate <=> 4-Hydroxy-2-oxopentanoate (R00750, EC 4.1.3.39). Catalysed by 4-hydroxy 2-oxovalerate aldolase: dmpG (GQR96_14155).
* 2-Hydroxymuconate <=> gamma-Oxalocrotonate (R03966, EC 5.3.2.6). Catalysed by 4-oxalocrotonate tautomerase: pptA (GQR96_12960).
* 3-Oxoadipyl-CoA => Succinyl-CoA + Acetyl-CoA. Succinyl-CoA + Acetyl-CoA <=> CoA + 3-Oxoadipyl-CoA (R00829, EC 2.3.1.16, 2.3.1.174). Catalysed by acetyl-CoA acyltransferase: fadA (GQR96_00950), fadI (GQR96_17610); 3-oxoadipyl-CoA thiolase: pcaF (GQR96_11185).
* 3,4-Dihydroxybenzoate => 3-Carboxy-cis,cis-muconate. 3,4-Dihydroxybenzoate + Oxygen <=> 3-Carboxy-cis,cis-muconate (R01631, EC 1.13.11.3). Catalysed by protocatechuate 3,4-dioxygenase, alpha subunit: pcaG (GQR96_13255); protocatechuate 3,4-dioxygenase, beta subunit: pcaH (GQR96_13250).
* 4-Hydroxybenzoate <=> 3,4-Dihydroxybenzoate. 4-Hydroxybenzoate + Oxygen + NADPH + H+ <=> 3,4-Dihydroxybenzoate + NADP+ + H2O (R01298, EC 1.14.13.2). Catalysed by p-hydroxybenzoate 3-monooxygenase: pobA (GQR96_03250).
* 3-Hydroxypimeloyl-CoA => 3-Oxopimeloyl-CoA. 3-Hydroxypimeloyl-CoA + NAD+ <=> 3-Oxopimeloyl-CoA + NADH + H+ (R05305, EC 1.1.1.35). Catalysed by 3-hydroxyacyl-CoA dehydrogenase / enoyl-CoA hydratase / 3-hydroxybutyryl-CoA epimerase: fadJ (GQR96_17605); 3-hydroxyacyl-CoA dehydrogenase / enoyl-CoA hydratase / 3-hydroxybutyryl-CoA epimerase / enoyl-CoA isomerase: fadB (GQR96_00955).
* 3-Oxopimeloyl-CoA => Glutaryl-CoA. 3-Oxopimeloyl-CoA + CoA <=> Glutaryl-CoA + Acetyl-CoA (R05586, EC 2.3.1.16). Catalysed by acetyl-CoA acyltransferase: fadA, fadI.
* Crotonoyl-CoA => (S)-3-Hydroxybutanoyl-CoA. (S)-3-Hydroxybutanoyl-CoA <=> Crotonoyl-CoA + H2O (R03026, EC 4.2.1.17). Catalysed by 3-hydroxyacyl-CoA dehydrogenase / enoyl-CoA hydratase / 3-hydroxybutyryl-CoA epimerase: fadJ; 3-hydroxyacyl-CoA dehydrogenase / enoyl-CoA hydratase / 3-hydroxybutyryl-CoA epimerase / enoyl-CoA isomerase: fadB.
* Acetoacetyl-CoA => Acetyl-CoA. 2 Acetyl-CoA <=> CoA + Acetoacetyl-CoA (R00238, EC 2.3.1.16). Catalysed by acetyl-CoA acyltransferase: fadA, fadI.
* Glutaconyl-1-CoA => Crotonoyl-CoA. Glutaconyl-1-CoA <=> Crotonoyl-CoA + CO2 (R03028, EC 1.3.8.6, 7.2.4.5). Catalysed by carboxybiotin decarboxylase: GQR96_03615, GQR96_22255.
* (1E)-4-Oxobut-1-ene-1,2,4-tricarboxylate => 4-Carboxy-4-hydroxy-2-oxoadipate. 4-Carboxy-4-hydroxy-2-oxoadipate <=> (1E)-4-Oxobut-1-ene-1,2,4-tricarboxylate + H2O (R04478, EC 4.2.1.83). Catalysed by 4-oxalomesaconate hydratase: galB (GQR96_24350).
* Benzoate => (1R,6S)-1,6-Dihydroxycyclohexa-2,4-diene-1-carboxylate. Benzoate + NADH + H+ + Oxygen <=> (1R,6S)-1,6-Dihydroxycyclohexa-2,4-diene-1-carboxylate + NAD+ (R05621, EC 1.14.12.10). Catalysed by benzoate/toluate 1,2-dioxygenase subunit beta: benB (GQR96_12850).
* Benzoate => (1R,6S)-1,6-Dihydroxycyclohexa-2,4-diene-1-carboxylate. Benzoate + NADPH + H+ + Oxygen <=> (1R,6S)-1,6-Dihydroxycyclohexa-2,4-diene-1-carboxylate + NADP+ (R05622, EC 1.14.12.10). Catalysed by benzoate/toluate 1,2-dioxygenase subunit beta: benB.

Modules complete in this genome:
* Benzoate degradation, benzoate => catechol / methylbenzoate => methylcatechol (M00551)
* Catechol ortho-cleavage, catechol => 3-oxoadipate (M00568)
